halo_keggmodel_50 (Halo-GEM): Aminoacyl-tRNA biosynthesis
Organism: an organism that the file does not name
24 reactions and 26 genes.

1. L-Tyrosine:tRNA(Tyr) ligase (AMP-forming), EC 6.1.1.1
   ATP + L-Tyrosine + tRNA(Tyr) -> Diphosphate + AMP + L-Tyrosyl-tRNA(Tyr)  (system)
   Genes: TD01GL000390
   Note: Included by getKEGGModelFromOrganism (using HMMs)

2. L-Alanine:tRNA(Ala) ligase (AMP-forming), EC 6.1.1.7
   ATP + L-Alanine + tRNA(Ala) -> Diphosphate + AMP + L-Alanyl-tRNA  (system)
   Genes: TD01GL000740
   Note: Included by getKEGGModelFromOrganism (using HMMs)

3. L-Arginine:tRNA(Arg) ligase (AMP-forming), EC 6.1.1.19
   ATP + L-Arginine + tRNA(Arg) -> Diphosphate + AMP + L-Arginyl-tRNA(Arg)  (system)
   Genes: TD01GL003108
   Note: Included by getKEGGModelFromOrganism (using HMMs)

4. L-Cysteine:tRNA(Cys) ligase (AMP-forming), EC 6.1.1.16
   ATP + L-Cysteine + tRNA(Cys) -> Diphosphate + AMP + L-Cysteinyl-tRNA(Cys)  (system)
   Genes: TD01GL001746
   Note: Included by getKEGGModelFromOrganism (using HMMs)

5. L-Glutamate:tRNA(Gln) ligase (AMP-forming), EC 6.1.1.24
   ATP + L-Glutamate + tRNA(Gln) <-> Diphosphate + AMP + L-Glutamyl-tRNA(Gln)  (system)
   Genes: TD01GL001051
   Note: Included by getKEGGModelFromOrganism (using HMMs)

6. Glu-tRNA(Gln):L-glutamine amido-ligase(ADP-forming), EC 6.3.5.7
   ADP + Orthophosphate + L-Glutamate + Glutaminyl-tRNA <-> H2O + ATP + L-Glutamine + L-Glutamyl-tRNA(Gln)  (system)
   Genes: TD01GL002357 or TD01GL002427 or TD01GL002358
   Note: Included by getKEGGModelFromOrganism (using HMMs)

7. L-Glutamine:tRNA(Gln) ligase (AMP-forming), EC 6.1.1.18
   ATP + L-Glutamine + tRNA(Gln) <-> Diphosphate + AMP + Glutaminyl-tRNA  (system)
   Genes: TD01GL001745
   Note: Included by getKEGGModelFromOrganism (using HMMs)

8. glycine:tRNA(Gly) ligase (AMP-forming), EC 6.1.1.14
   ATP + Glycine + tRNA(Gly) -> Diphosphate + AMP + Glycyl-tRNA(Gly)  (system)
   Genes: TD01GL000008 or TD01GL000007
   Note: Included by getKEGGModelFromOrganism (using HMMs)

9. L-Histidine:tRNA(His) ligase (AMP-forming), EC 6.1.1.21
   ATP + L-Histidine + tRNA(His) -> Diphosphate + AMP + L-Histidyl-tRNA(His)  (system)
   Genes: TD01GL000656
   Note: Included by getKEGGModelFromOrganism (using HMMs)

10. L-Isoleucine:tRNA(Ile) ligase (AMP-forming), EC 6.1.1.5
   ATP + L-Isoleucine + tRNA(Ile) -> Diphosphate + AMP + L-Isoleucyl-tRNA(Ile)  (system)
   Genes: TD01GL003249
   Note: Included by getKEGGModelFromOrganism (using HMMs)

11. L-Leucine:tRNA(Leu) ligase (AMP-forming), EC 6.1.1.4
   ATP + L-Leucine + tRNA(Leu) -> Diphosphate + AMP + L-Leucyl-tRNA  (system)
   Genes: TD01GL001596
   Note: Included by getKEGGModelFromOrganism (using HMMs)

12. L-lysine:tRNALys ligase (AMP-forming), EC 6.1.1.6
   ATP + L-Lysine + tRNA(Lys) -> Diphosphate + AMP + L-Lysyl-tRNA  (system)
   Genes: TD01GL000483
   Note: Included by getKEGGModelFromOrganism (using HMMs)

13. L-Methionine:tRNAMet ligase (AMP-forming), EC 6.1.1.10
   ATP + L-Methionine + tRNA(Met) -> Diphosphate + AMP + L-Methionyl-tRNA  (system)
   Genes: TD01GL002012
   Note: Included by getKEGGModelFromOrganism (using HMMs)

14. 10-Formyltetrahydrofolate:L-methionyl-tRNA N-formyltransferase, EC 2.1.2.9
   10-Formyltetrahydrofolate + L-Methionyl-tRNA <-> Tetrahydrofolate + N-Formylmethionyl-tRNA  (system)
   Genes: TD01GL000635
   Note: Included by getKEGGModelFromOrganism (using HMMs)

15. L-Phenylalanine:tRNA(Ala) ligase (AMP-forming), EC 6.1.1.20
   ATP + L-Phenylalanine + tRNA(Phe) -> Diphosphate + AMP + L-Phenylalanyl-tRNA(Phe)  (system)
   Genes: TD01GL001730 or TD01GL001731
   Note: Included by getKEGGModelFromOrganism (using HMMs)

16. L-proline:tRNA(Pro) ligase (AMP-forming), EC 6.1.1.15
   ATP + L-Proline + tRNA(Pro) -> Diphosphate + AMP + L-Prolyl-tRNA(Pro)  (system)
   Genes: TD01GL002141
   Note: Included by getKEGGModelFromOrganism (using HMMs)

17. L-Serine:tRNA(Ser) ligase (AMP-forming), EC 6.1.1.11
   ATP + L-Serine + tRNA(Ser) -> Diphosphate + AMP + L-Seryl-tRNA(Ser)  (system)
   Genes: TD01GL001241
   Note: Included by getKEGGModelFromOrganism (using HMMs)

18. L-Threonine:tRNA(Thr) ligase (AMP-forming), EC 6.1.1.3
   ATP + L-Threonine + tRNA(Thr) -> Diphosphate + AMP + L-Threonyl-tRNA(Thr)  (system)
   Genes: TD01GL001726
   Note: Included by getKEGGModelFromOrganism (using HMMs)

19. L-Tryptophan -tRNA(Trp) ligase (AMP-forming), EC 6.1.1.2
   ATP + L-Tryptophan + tRNA(Trp) -> Diphosphate + AMP + L-Tryptophanyl-tRNA(Trp)  (system)
   Genes: TD01GL003241
   Note: Included by getKEGGModelFromOrganism (using HMMs)

20. L-Valine:tRNAVal ligase (AMP-forming), EC 6.1.1.9
   ATP + L-Valine + tRNA(Val) -> Diphosphate + AMP + L-Valyl-tRNA(Val)  (system)
   Genes: TD01GL000577
   Note: Included by getKEGGModelFromOrganism (using HMMs)

21. Asp-tRNA(Asn):L-glutamine amido-ligase (ADP-forming), EC 6.3.5.6
   ADP + Orthophosphate + L-Glutamate + L-Asparaginyl-tRNA(Asn) -> H2O + ATP + L-Glutamine + L-Aspartyl-tRNA(Asn)  (system)
   Genes: TD01GL002357 or TD01GL002427 or TD01GL002358
   Note: Included by getKEGGModelFromOrganism (using HMMs)

22. L-Aspartate:tRNA(Asp) ligase (AMP-forming), EC 6.1.1.12, 6.1.1.23
   ATP + L-Aspartate + tRNA(Asp) -> Diphosphate + AMP + L-Aspartyl-tRNA(Asp)  (system)
   Genes: TD01GL001882
   Note: Included by getKEGGModelFromOrganism (using HMMs)

23. L-glutamate:tRNA(Glu) ligase (AMP-forming), EC 6.1.1.17, 6.1.1.24
   ATP + L-Glutamate + tRNA(Glu) <-> Diphosphate + AMP + L-Glutamyl-tRNA(Glu)  (system)
   Genes: TD01GL001051 or TD01GL000378
   Note: Included by getKEGGModelFromOrganism (using HMMs)

24. L-serine:tRNASec ligase (AMP-forming), EC 6.1.1.11
   ATP + L-Serine + tRNA(Sec) -> Diphosphate + AMP + L-Seryl-tRNA(Sec)  (system)
   Genes: TD01GL001241
   Note: Included by getKEGGModelFromOrganism (using HMMs)

Genes: TD01GL000390, TD01GL000740, TD01GL003108, TD01GL001746, TD01GL001051, TD01GL001745, TD01GL000008, TD01GL000007, TD01GL000656, TD01GL003249, TD01GL001596, TD01GL000483, TD01GL002012, TD01GL001730, TD01GL001731, TD01GL002141, TD01GL001241, TD01GL001726, TD01GL003241, TD01GL000577, TD01GL002357, TD01GL002427, TD01GL002358, TD01GL000635, TD01GL001882, TD01GL000378